Cardiolipin Biosynthesis CL(18:4(6Z,9Z,12Z,15Z)/16:0/18:0/20:5(5Z,8Z,11Z,14Z,17Z)) (SMP0219098)

Organism: Homo sapiens
Category: Metabolic

Summary
Cardiolipin (CL) is an important component of the inner mitochondrial membrane where it constitutes about 20% of the total lipid composition. It is essential for the optimal function of numerous enzymes that are involved in mitochondrial energy metabolism (Wikipedia). Cardiolipin biosynthesis occurs mainly in the mitochondria, but there also exists an alternative synthesis route for CDP-diacylglycerol that takes place in the endoplasmic reticulum. This second route may supplement this pathway. All membrane-localized enzymes are coloured dark green in the image. First, dihydroxyacetone phosphate (or glycerone phosphate) from glycolysis is used by the cytosolic enzyme glycerol-3-phosphate dehydrogenase [NAD(+)] to synthesize sn-glycerol 3-phosphate. Second, the mitochondrial outer membrane enzyme glycerol-3-phosphate acyltransferase esterifies an acyl-group to the sn-1 position of sn-glycerol 3-phosphate to form 1-acyl-sn-glycerol 3-phosphate (lysophosphatidic acid or LPA). Third, the enzyme 1-acyl-sn-glycerol-3-phosphate acyltransferase converts LPA into phosphatidic acid (PA or 1,2-diacyl-sn-glycerol 3-phosphate) by esterifying an acyl-group to the sn-2 position of the glycerol backbone. PA is then transferred to the inner mitochondrial membrane to continue cardiolipin synthesis. Fourth, magnesium-dependent phosphatidate cytidylyltransferase catalyzes the conversion of PA into CDP-diacylglycerol. Fifth, CDP-diacylglycerol--glycerol-3-phosphate 3-phosphatidyltransferase synthesizes phosphatidylglycerophosphate (PGP). Sixth, phosphatidylglycerophosphatase and protein-tyrosine phosphatase dephosphorylates PGP to form phosphatidylglycerol (PG). Last, cardiolipin synthase catalyzes the synthesis of cardiolipin by transferring a phosphatidyl group from a second CDP-diacylglycerol to PG. It requires a divalent metal cation cofactor.

Reactions among these elements
1. Dihydroxyacetone phosphate + NADH => Glycerol 3-phosphate + NAD; catalyst: Glycerol-3-phosphate dehydrogenase [NAD(+)], cytoplasmic (GPD1)
2. Stearidonoyl-CoA + Glycerol 3-phosphate => Coenzyme A + LysoPA(18:4(6Z,9Z,12Z,15Z)/0:0); catalyst: Glycerol-3-phosphate acyltransferase (GPAM)

Proteins
Glycerol-3-phosphate dehydrogenase [NAD(+)], cytoplasmic (GPD1, P21695); 1-Acyl-sn-glycerol-3-phosphate acyltransferase epsilon (AGPAT5, Q9NUQ2); Phosphatidate cytidylyltransferase 2 (CDS2, O95674); CDP-diacylglycerol--glycerol-3-phosphate 3-phosphatidyltransferase, mitochondrial (PGS1, Q32NB8); Phosphatidylglycerophosphatase and protein-tyrosine phosphatase 1 (PTPMT1, Q8WUK0); Cardiolipin synthase (CRLS1, Q9UJA2)

Metabolites
CDP-DG(18:0/20:5(5Z,8Z,11Z,14Z,17Z)); Cytidine monophosphate; Cytidine triphosphate; Dihydroxyacetone phosphate; Glycerol 3-phosphate; LysoPA(18:4(6Z,9Z,12Z,15Z)/0:0); NAD; NADH; PA(18:4(6Z,9Z,12Z,15Z)/16:0); PG(16:0/16:0); Stearidonoyl-CoA

References
PMID 16678169, PMID 21173190, PMID 22409430, PMID 16460752, PMID 24549054, PMID 7772607, PMID 14702039, PMID 17974005